One subsystem of AGORA2 Helicobacter pylori 2017, a genome-scale metabolic model of Helicobacter pylori 2017, version 2.01: 10 reactions and 18 genes.
Reactions are grouped by the subsystem they have in other AGORA2 strains.

1. Acetyl-CoA:carbon-dioxide ligase (ADP-forming), EC 6.4.1.2
   Acetyl-CoA + Carboxybiotin-carboxyl-carrier protein -> Holocarboxylase (biotin covalent bound to Lys residue of apoC) + Malonyl-CoA  (cytoplasm)
   Genes: HP2017_RS04525 and HP2017_RS02640
   MetaNetX MNXR48676

2. acetate kinase, EC 2.7.2.1
   Acetate + ATP <-> Acetyl phosphate + ADP  (cytoplasm)
   Genes: HP2017_RS04300 or WP_000404830.1
   MetaNetX MNXR390

3. phosphotransacetylase, EC 2.3.1.8
   Acetyl-CoA + phosphate <-> Acetyl phosphate + CoA  (cytoplasm)
   Genes: WP_001191468.1 or HP2017_RS04305
   MetaNetX MNXR4502

4. Acyl-CoA hydrolase
   Acyl coenzyme A + H2O <-> R total + CoA + 2 H+  (cytoplasm)
   Genes: HP2017_RS04225

5. (R)-Acetoin racemase
   (R)-Acetoin <-> (S)-Acetoin  (cytoplasm)
   Genes: HP2017_RS07280 or WP_000861489.1

6. (S)-alpha-hydroxyglutarate dehydrogenase
   NAD+ + (S)-2-Hydroxyglutarate <-> 2-Oxoglutarate + H+ + NADH  (cytoplasm)
   Genes: WP_000285074.1

7. alcohol dehydrogenase (glycerol), EC 1.1.1.1
   D-Glyceraldehyde + H+ + NADH <-> Glycerol + NAD+  (cytoplasm)
   Genes: HP2017_RS05165 or HP2017_RS07225
   MetaNetX MNXR68334

8. Hydroxyacylglutathione Hydrolase, EC 3.1.2.6
   H2O + (R)-S-lactoylglutathionate(1-) -> Reduced glutathione + H+ + D-lactate  (cytoplasm)
   Genes: HP2017_RS03855
   Rhea 25248; KEGG R01736; MetaNetX MNXR100353

9. Pyruvate-flavodoxin oxidoreductase (EC 1.2.7.-), EC 1.2.7.1
   Acetyl-CoA + CO2 + Reduced ferredoxin <-> CoA + Oxidized ferredoxin + H+ + Pyruvate  (cytoplasm)
   Genes: HP2017_RS05195 or HP2017_RS05210 or HP2017_RS05205 or HP2017_RS05200
   MetaNetX MNXR84837

10. 2-aceto-2-hydroxybutanoate synthase, EC 2.2.1.6
   2-Oxobutanoate + H+ + Pyruvate -> (S)-2-Aceto-2-hydroxybutanoate + CO2  (cytoplasm)
   Genes: WP_001232609.1
   MetaNetX MNXR76182

Genes: HP2017_RS04525, HP2017_RS02640, WP_001232609.1, HP2017_RS04300, WP_000404830.1, HP2017_RS04225, HP2017_RS07280, WP_000861489.1, WP_000285074.1, HP2017_RS05165, HP2017_RS07225, HP2017_RS03855, HP2017_RS05195, HP2017_RS05210, HP2017_RS05205, HP2017_RS05200, WP_001191468.1, HP2017_RS04305

Subsystem: Pyruvate metabolism